Glycerophospholipid metabolism in Gardnerella vaginalis
Subsystem of 2702.453 (emmamglass/bacterialvaginosis_interactions), a genome-scale metabolic model of Gardnerella vaginalis. It holds 8 reactions and 7 genes.
The model file names no subsystems; reactions are grouped by the subsystem or pathway that their identifiers have in BiGG, VMH, KEGG or MetaCyc, so a group may be only a fragment of its pathway.
Gene identifiers with a prefix, such as gva:HMPREF0424_1234, appear to be sequence matches in KEGG and can belong to other species.

reaction | equation | compartment | EC | gene rule | PMID
1.1.1.8-RXN | NAD + Glycerol-3-phosphate <-> NADH + H+ + Glycerone-phosphate | cytosol | 1.1.1.8, 1.1.1.94 | gva:HMPREF0424_1234 | -
Glycerol-3-Phosphate Dehydrogenase (Nad(P)+)-(Nadp) | NADP + Glycerol-3-phosphate <-> NADPH + H+ + Glycerone-phosphate | cytosol | 1.1.1.94 | gva:HMPREF0424_1234 | -
CTP:phosphatidate cytidyltransferase | CTP + 1,2-diacyl-sn-glycerol 3-phosphate <-> PPi + CDP-diacylglycerol | cytosol | 2.7.7.41 | gva:HMPREF0424_0805 | -
CDPdiacylglycerol:sn-glycerol-3-phosphate 3-phosphatidyltransferase | Glycerol-3-phosphate + CDP-diacylglycerol <-> Phosphatidylglycerophosphate + CMP + H+ | cytosol | 2.7.8.5 | gva:HMPREF0424_1023 or gva:HMPREF0424_0840 | -
Phosphatidylglycerophosphate phosphohydrolase | H2O + Phosphatidylglycerophosphate <-> Phosphate + Phosphatidylglycerol | cytosol | 3.1.3.27 | pit:PIN17_A0288 | -
Cdp-Diacylglycerol:Phosphatidylglycerol 3-Phosphatidyltransferase | Phosphatidylglycerol + CDP-diacylglycerol <-> Cardiolipin + CMP + H+ | cytosol | 2.7.8.- | gva:HMPREF0424_0802 | -
cardiolipin synthase | 2 Phosphatidylglycerol <-> Glycerol + Cardiolipin | cytosol | 2.7.8.- | xph:XppCFBP6546_13635 | -
CTP:sn-glycerol-3-phosphate cytidylyltransferase | CTP + Glycerol-3-phosphate <-> CDPglycerol + PPi | cytosol | 2.7.7.39 | - | -